Cardiolipin Biosynthesis CL(i-13:0/a-25:0/i-16:0/i-22:0)[rac] (SMP0427782)

Organism: Mus musculus
Category: Metabolite Pathway / Metabolic

Description
Cardiolipin (CL) is an important component of the inner mitochondrial membrane where it constitutes about 20% of the total lipid composition. It is essential for the optimal function of numerous enzymes that are involved in mitochondrial energy metabolism (Wikipedia). Cardiolipin biosynthesis occurs mainly in the mitochondria, but there also exists an alternative synthesis route for CDP-diacylglycerol that takes place in the endoplasmic reticulum. This second route may supplement this pathway. All membrane-localized enzymes are coloured dark green in the image. First, dihydroxyacetone phosphate (or glycerone phosphate) from glycolysis is used by the cytosolic enzyme glycerol-3-phosphate dehydrogenase [NAD(+)] to synthesize sn-glycerol 3-phosphate. Second, the mitochondrial outer membrane enzyme glycerol-3-phosphate acyltransferase esterifies an acyl-group to the sn-1 position of sn-glycerol 3-phosphate to form 1-acyl-sn-glycerol 3-phosphate (lysophosphatidic acid or LPA). Third, the enzyme 1-acyl-sn-glycerol-3-phosphate acyltransferase converts LPA into phosphatidic acid (PA or 1,2-diacyl-sn-glycerol 3-phosphate) by esterifying an acyl-group to the sn-2 position of the glycerol backbone. PA is then transferred to the inner mitochondrial membrane to continue cardiolipin synthesis. Fourth, magnesium-dependent phosphatidate cytidylyltransferase catalyzes the conversion of PA into CDP-diacylglycerol. Fifth, CDP-diacylglycerol--glycerol-3-phosphate 3-phosphatidyltransferase synthesizes phosphatidylglycerophosphate (PGP). Sixth, phosphatidylglycerophosphatase and protein-tyrosine phosphatase dephosphorylates PGP to form phosphatidylglycerol (PG). Last, cardiolipin synthase catalyzes the synthesis of cardiolipin by transferring a phosphatidyl group from a second CDP-diacylglycerol to PG. It requires a divalent metal cation cofactor.

Reactions among these elements
1. Dihydroxyacetone phosphate + NADH => Glycerol 3-phosphate + NAD; enzyme: Glycerol-3-phosphate dehydrogenase [NAD(+)], cytoplasmic (Gpd1)
2. Isotridecanoyl-CoA + Glycerol 3-phosphate => Coenzyme A + LysoPA(i-13:0/0:0); enzyme: Glycerol-3-phosphate acyltransferase
3. LysoPA(i-13:0/0:0) + Anteisopentacosanoyl-CoA => PA(i-13:0/a-25:0) + Coenzyme A; enzyme: 1-Acyl-sn-glycerol-3-phosphate acyltransferase epsilon
4. Cytidine triphosphate + PA(i-13:0/a-25:0) => Pyrophosphate + CDP-DG(i-13:0/a-25:0); enzyme: Phosphatidate cytidylyltransferase 2
5. CDP-DG(i-13:0/a-25:0) + Glycerol 3-phosphate => PGP(i-13:0/a-25:0) + Cytidine monophosphate; enzyme: CDP-diacylglycerol--glycerol-3-phosphate 3-phosphatidyltransferase, mitochondrial

Proteins
Glycerol-3-phosphate dehydrogenase [NAD(+)], cytoplasmic (Gpd1, P13707); Glycerol-3-phosphate dehydrogenase [NAD(+)], cytoplasmic (Gpd1, Q5DTS5); 1-Acyl-sn-glycerol-3-phosphate acyltransferase epsilon (Agpat5, Q9D1E8); 1-acyl-sn-glycerol-3-phosphate acyltransferase epsilon (Agpat5, Q8CGN6); Phosphatidate cytidylyltransferase 2 (Cds2, Q99L43); Phosphatidate cytidylyltransferase 2 (Cds2, Q6NSU1); CDP-diacylglycerol--glycerol-3-phosphate 3-phosphatidyltransferase, mitochondrial (Pgs1, Q8BHF7); CDP-diacylglycerol--glycerol-3-phosphate 3-phosphatidyltransferase, mitochondrial (Pgs1, Q8R4R7); Phosphatidylglycerophosphatase and protein-tyrosine phosphatase 1 (Ptpmt1, Q66GT5); Phosphatidylglycerophosphatase and protein-tyrosine phosphatase 1 (Ptpmt1, Q9D622); Glycerol-3-phosphate acyltransferase; Cardiolipin synthase

Genes in the diagram
Gpam, Crls1

Metabolites
Anteisopentacosanoyl-CoA; CDP-DG(i-13:0/a-25:0); CDP-DG(i-16:0/i-22:0); Coenzyme A; Cytidine monophosphate; Cytidine triphosphate; Dihydroxyacetone phosphate; Glycerol 3-phosphate; Hydrogen Ion; Isotridecanoyl-CoA; LysoPA(i-13:0/0:0); NAD; NADH; PA(i-13:0/a-25:0); PG(16:0/16:0); PGP(i-13:0/a-25:0); Phosphate; Pyrophosphate; Water

References
PMID 3027100, PMID 3755721, PMID 3015943, PMID 1721057, PMID 16682971, PMID 16141072